Lactobacillus acetotolerans DSM 20749 = JCM 3825 (Tjmoutinho/Lactobacillus): Reactions with no subsystem (part 1 of 2)
Organism: Lactobacillus acetotolerans DSM 20749 = JCM 3825
253 reactions and 172 genes.

- H2O + N-Acyl-L-aspartate <-> L-Aspartate + Carboxylic acid in the cytosol. N-Acyl-L-aspartate amidohydrolase (EC 3.5.1.15), encoded by 1423714_._4_._peg_._1479.
- H2O + gly-asp-L <-> Glycine + L-Aspartate in the cytosol. aminopeptidase (EC 3.4.13.18), encoded by 1423714_._4_._peg_._432 or 1423714_._4_._peg_._1077.
- H2O + Gly-Phe <-> Glycine + L-Phenylalanine in the cytosol. Gly-Phe aminopeptidase (EC 3.4.11.2), encoded by 1423714_._4_._peg_._432 or 1423714_._4_._peg_._1077.
- H2O + L-alanylglycine <-> Glycine + L-Alanine in the cytosol. aminopeptidase (EC 3.4.13.18), encoded by 1423714_._4_._peg_._432 or 1423714_._4_._peg_._1077.
- H2O + Gly-Tyr <-> Glycine + L-Tyrosine in the cytosol. Gly-Try aminopeptidase (EC 3.4.11.2), encoded by 1423714_._4_._peg_._432 or 1423714_._4_._peg_._1077.
- H2O + Gly-Gln <-> Glycine + L-Glutamine in the cytosol. aminopeptidase (EC 3.4.13.18), encoded by 1423714_._4_._peg_._432 or 1423714_._4_._peg_._1077.
- H2O + Gly-Cys <-> Glycine + L-Cysteine in the cytosol. Gly-Cys aminopeptidase (EC 3.4.11.2), encoded by 1423714_._4_._peg_._432 or 1423714_._4_._peg_._1077.
- H2O + gly-glu-L <-> L-Glutamate + Glycine in the cytosol. methionyl aminopeptidase, encoded by 1423714_._4_._peg_._432 or 1423714_._4_._peg_._1077.
- ATP + L-Glutamate + 10-Formyltetrahydrofolate -> ADP + Phosphate + H+ + 10-Formyl-THF-L-glutamate in the cytosol. 10-Formyltetrahydrofolate:L-glutamate ligase (ADP-forming) (EC 6.3.2.12, 6.3.2.17), encoded by 1423714_._4_._peg_._476 and 1423714_._4_._peg_._476.
- H2O + ala-L-glu-L <-> L-Glutamate + L-Alanine in the cytosol. methionyl aminopeptidase, encoded by 1423714_._4_._peg_._432 or 1423714_._4_._peg_._1077.
- ATP + L-Glutamate + H+ <-> ADP + L-Glutamyl 1-phosphate in the cytosol. ATP:L-glutamate 1-phosphotransferase (EC 2.7.2.13), encoded by 1423714_._4_._peg_._648.
- 41.2914 ATP + 0.00793966 NAD + 0.00793966 NADP + 0.00793966 CoA + 0.00793966 FAD + 0.00793966 Pyridoxal phosphate + 0.00793966 S-Adenosyl-L-methionine + 0.261005 L-Glutamate + 0.00793966 Heme + 0.00793966 Mn2+ + 0.409331 Glycine + 0.00793966 Zn2+ + 0.267561 L-Alanine + 0.0424026 GTP + 0.323695 L-Lysine + 0.148326 L-Aspartate + 0.00793966 GSH + 0.00793966 Sulfate + 0.193398 L-Arginine + 0.0261242 CTP + 0.261005 L-Glutamine + 0.216753 L-Serine + 0.00793966 TPP + 0.00793966 Cu2+ + 0.113498 L-Methionine + 0.0282247 UTP + 0.00793966 Ca2+ + 0.0544956 L-Tryptophan + 0.176189 L-Phenylalanine + 41.257 H+ + 0.11104 L-Tyrosine + 0.056954 L-Cysteine + 0.00793966 Tetrahydrofolate + 0.00793966 Cl- + 0.34746 L-Leucine + 0.0171342 dATP + 0.00793966 Putrescine + 0.0819482 L-Histidine + 0.161028 L-Proline + 0.148326 L-Asparagine + 0.00793966 Co2+ + 0.307716 L-Valine + 0.186842 L-Threonine + 0.00793966 Calomide + 0.00793966 10-Formyltetrahydrofolate + 0.00793966 K+ + 0.00793966 Riboflavin + 0.00974299 dGTP + 0.00793966 Mg + 0.00793966 Spermidine + 0.270429 L-Isoleucine + 0.00793966 5-Methyltetrahydrofolate + 0.00974299 dCTP + 0.0171342 TTP + 0.00793966 Siroheme + 0.00180606 Bactoprenyl diphosphate + 0.00793966 Fe2+ + 0.00793966 fe3 + 0.00180606 tcam + 0.00793966 ACP + 0.00793966 2-Demethylmenaquinone 8 + 0.00793966 Menaquinone 8 + 0.00858713 phosphatidylethanolamine dioctadecanoyl + 0.00858713 Phosphatidylglycerol dioctadecanoyl + 0.00793966 Ubiquinone-8 + 0.00180606 Peptidoglycan polymer (n subunits) + 0.00180606 glycerol teichoic acid (n=45), linked, unsubstituted + 0.00180606 glycerol teichoic acid (n=45), linked, D-ala substituted + 0.00180606 glycerol teichoic acid (n=45), linked, glucose substituted + 0.00858713 Diisoheptadecanoylphosphatidylethanolamine + 0.00858713 Dianteisoheptadecanoylphosphatidylethanolamine + 0.00858713 Diisoheptadecanoylphosphatidylglycerol + 0.00858713 Dianteisoheptadecanoylphosphatidylglycerol + 0.00180606 Stearoyllipoteichoic acid (n=24), linked, unsubstituted + 0.00180606 Isoheptadecanoyllipoteichoic acid (n=24), linked, unsubstituted + 0.00180606 Anteisoheptadecanoyllipoteichoic acid (n=24), linked, unsubstituted + 0.00180606 Stearoyllipoteichoic acid (n=24), linked, glucose substituted + 0.00180606 Isoheptadecanoyllipoteichoic acid (n=24), linked, glucose substituted + 0.00180606 Anteisoheptadecanoyllipoteichoic acid (n=24), linked, glucose substituted + 0.00180606 Stearoyllipoteichoic acid (n=24), linked, N-acetyl-D-glucosamine + 0.00180606 Isoheptadecanoyllipoteichoic acid (n=24), linked, N-acetyl-D-glucosamine + 0.00180606 Anteisoheptadecanoyllipoteichoic acid (n=24), linked, N-acetyl-D-glucosamine + 0.00180606 Stearoyllipoteichoic acid (n=24), linked, D-alanine substituted + 0.00180606 Isoheptadecanoyllipoteichoic acid (n=24), linked, D-alanine substituted + 0.00180606 Anteisoheptadecanoyllipoteichoic acid (n=24), linked, D-alanine substituted + 0.00858713 Stearoylcardiolipin (B. subtilis) + 0.00858713 Isoheptadecanoylcardiolipin (B. subtilis) + 0.00858713 Anteisoheptadecanoylcardiolipin (B. subtilis) + Protein biosynthesis + DNA replication + RNA transcription -> 45.354 H2O + 41.257 ADP + 41.2491 Phosphate + 0.184901 PPi + 0.00793966 Dimethylbenzimidazole + 0.00793966 Cobinamide + Biomass + 0.00793966 apo-ACP + 0.00722423 Peptidoglycan polymer (n-1 subunits) in the cytosol. GramPositiveBiomass auto biomass, no gene assigned.
- Undecaprenyl-diphospho-N-acetylmuramoyl--N-acetylglucosamine-L-ala-D-glu-meso-2-6-diaminopimeloyl-D-ala-D-ala + Peptidoglycan polymer (n-1 subunits) <-> Bactoprenyl diphosphate + Peptidoglycan polymer (n subunits) in the cytosol. Peptidoglycan subunit synthesis, encoded by 1423714_._4_._peg_._342 or 1423714_._4_._peg_._822.
- Prenol-45n teichoic acid-glucose substituted + Peptidoglycan polymer (n-1 subunits) -> H+ + Undecaprenylphosphate + glycerol teichoic acid (n=45), linked, glucose substituted in the cytosol. Teichoic acid (glucose substituted) export (EC 3.6.3.40), no gene assigned.
- Prenol-45n teichoic acid-alanine substituted + Peptidoglycan polymer (n-1 subunits) -> H+ + Undecaprenylphosphate + glycerol teichoic acid (n=45), linked, D-ala substituted in the cytosol. Teichoic acid (D-alanine substituted) export (EC 3.6.3.40), no gene assigned.
- Prenol-45n teichoic acid + Peptidoglycan polymer (n-1 subunits) -> H+ + Undecaprenylphosphate + glycerol teichoic acid (n=45), linked, unsubstituted in the cytosol. Teichoic acid (unsubstituted) export (EC 3.6.3.40), no gene assigned.
- H2O + ala-L-Thr-L <-> L-Alanine + L-Threonine in the cytosol. methionyl aminopeptidase, encoded by 1423714_._4_._peg_._432 or 1423714_._4_._peg_._1077.
- H2O + Ala-Gln <-> L-Alanine + L-Glutamine in the cytosol. aminopeptidase (EC 3.4.13.18), encoded by 1423714_._4_._peg_._432 or 1423714_._4_._peg_._1077.
- H2O + ala-L-asp-L <-> L-Alanine + L-Aspartate in the cytosol. aminopeptidase (EC 3.4.13.18), encoded by 1423714_._4_._peg_._432 or 1423714_._4_._peg_._1077.
- H2O + Ala-His <-> L-Alanine + L-Histidine in the cytosol. aminopeptidase (EC 3.4.13.18), encoded by 1423714_._4_._peg_._432 or 1423714_._4_._peg_._1077.
- H2O + H+ + met-L-ala-L <-> L-Alanine + L-Methionine in the cytosol. methionyl aminopeptidase, encoded by 1423714_._4_._peg_._432 or 1423714_._4_._peg_._1077.
- H2O + Gly-Met <-> Glycine + L-Methionine in the cytosol. aminopeptidase (EC 3.4.13.18), encoded by 1423714_._4_._peg_._432 or 1423714_._4_._peg_._1077.
- H2O + Gly-Leu <-> Glycine + L-Leucine in the cytosol. Gly-Leu aminopeptidase (EC 3.4.11.2), encoded by 1423714_._4_._peg_._432 or 1423714_._4_._peg_._1077.
- H2O + Glycodeoxycholate <-> Glycine + Deoxycholate in the cytosol. Glycodeoxycholate amidohydrolase (EC 3.5.1.24), encoded by 1423714_._4_._peg_._1551.
- H2O + gly-asn-L <-> Glycine + L-Asparagine in the cytosol. methionyl aminopeptidase, encoded by 1423714_._4_._peg_._432 or 1423714_._4_._peg_._1077.
- H2O + Taurodeoxycholate <-> Taurine + Deoxycholate in the cytosol. Taurodeoxycholate amidohydrolase (EC 3.5.1.24), encoded by 1423714_._4_._peg_._1551.
- ATP + L-Tyrosine + L-Cysteine + 1-deoxy-D-xylulose5-phosphate -> H2O + CO2 + PPi + AMP + L-Alanine + 2 H+ + 4-Methyl-5--2-phosphoethyl-thiazole + 4-Hydroxy-benzylalcohol in the cytosol. thiazole phosphate synthesis, encoded by 1423714_._4_._peg_._503.
- H2O + O-Acylcarnitine <-> Carboxylic acid + H+ + Carnitine in the cytosol. O-Acylcarnitine acylhydrolase (EC 3.1.1.28), encoded by 1423714_._4_._peg_._401.
- 24 CDPglycerol + Diglucosyl-1,2 diisohexadecanoylglycerol <-> 24 CMP + 24 H+ + Isohexadecanoyllipoteichoic acid (n=24), linked, unsubstituted in the cytosol. isohexadecanoyl-lipoteichoic acid synthesis (n=24), linked, unsubstituted (EC 2.7.8.12), encoded by 1423714_._4_._peg_._1555.
- 24 ATP + 24 D-Alanine + Isohexadecanoyllipoteichoic acid (n=24), linked, unsubstituted -> 24 PPi + 24 AMP + 48 H+ + Isohexadecanoyllipoteichoic acid (n=24), linked, D-alanine substituted in the cytosol. isohexadecanoyl-lipoteichoic acid synthesis (n=24), unlinked, D-alanine substituted, encoded by 1423714_._4_._peg_._1420.
- 24 UDP-glucose + Isohexadecanoyllipoteichoic acid (n=24), linked, unsubstituted <-> 24 UDP + Isohexadecanoyllipoteichoic acid (n=24), linked, glucose substituted in the cytosol. isohexadecanoyl-lipoteichoic acid synthesis (n=24), linked, glucose substituted (EC 2.4.1.52), encoded by 1423714_._4_._peg_._1559.
- CoA + Myristoyl-ACP <-> Myristoyl-CoA + ACP in the cytosol. [Acyl-carrier-protein] acetyltransferase, encoded by 1423714_._4_._peg_._142.
- CoA + H+ + Octodecanoyl-ACP <-> strcoa + ACP in the cytosol. stearyl-ACP:[acyl-carrier-protein] transferase (EC 2.3.1.3), encoded by 1423714_._4_._peg_._142.
- CoA + 2 H+ + 13-methyl-tetra-decanoyl-ACP <-> fa3coa + ACP in the cytosol. 13-methyl-tetra-decanoyl-ACP:[acyl-carrier-protein] transferase (EC 2.3.1.0), encoded by 1423714_._4_._peg_._142.
- 2-Methylbutyryl-CoA + ACP <-> CoA + H+ + 2-methylbutyryl-ACP in the cytosol. 2-methylbutanoyl-CoA:[acyl-carrier-protein] transferase (EC 2.3.1.0), encoded by 1423714_._4_._peg_._142.
- Malonyl-acyl-carrierprotein- + 2-methylbutyryl-ACP -> CO2 + ACP + 4-methyl-3-oxo-hexanoyl-ACP in the cytosol. 4-methyl-3-oxo-hexanoyl-ACP:malonyl-[acyl-carrier-protein] C-acyltransferase (decarboxylating) (EC 2.3.1.0), encoded by 1423714_._4_._peg_._140 and 1423714_._4_._peg_._144.
- Isobutyryl-CoA + ACP <-> CoA + H+ + isobutyryl-ACP in the cytosol. 2-methylpropionyl-CoA:[acyl-carrier-protein] transferase (EC 2.3.1.0), encoded by 1423714_._4_._peg_._142.
- Malonyl-acyl-carrierprotein- + isobutyryl-ACP -> CO2 + ACP + 4-methyl-3-oxo-pentanoyl-ACP in the cytosol. 2-methylpropionyl-ACP:malonyl-[acyl-carrier-protein] C-acyltransferase (decarboxylating) (EC 2.3.1.0), encoded by 1423714_._4_._peg_._140 and 1423714_._4_._peg_._144.
- CoA + 2 H+ + 14-methyl-hexa-decanoyl-ACP <-> fa12coa + ACP in the cytosol. 14-methyl-hexa-decanoyl-ACP:[acyl-carrier-protein] transferase (EC 2.3.1.0), encoded by 1423714_._4_._peg_._142.
- fa12coa + 1-anteisoheptadecanoyl-sn-glycerol 3-phosphate -> CoA + H+ + 1,2-dianteisoheptadecanoyl-sn-glycerol 3-phosphate in the cytosol. anteisoheptadecanoyl-1-acylglycerol-3-phosphate O-acyltransferase (EC 2.3.1.51), no gene assigned.
- CTP + 1,2-dianteisoheptadecanoyl-sn-glycerol 3-phosphate <-> PPi + H+ + CDP-1,2-dianteisoheptadecanoylglycerol in the cytosol. anteisoheptadecanoyl-phosphatidate cytidylyltransferase (EC 2.7.7.41), encoded by 1423714_._4_._peg_._273.
- Glycerol-3-phosphate + CDP-1,2-dianteisoheptadecanoylglycerol <-> CMP + Dianteisoheptadecanoylphosphatidylglycerophosphate in the cytosol. anteisoheptadecanoyl-CDPdiacylglycerol:sn-glycerol-3-phosphate 3-phosphatidyltransferase (EC 2.7.8.5), encoded by 1423714_._4_._peg_._411.
- H2O + Dianteisoheptadecanoylphosphatidylglycerophosphate -> Phosphate + H+ + Dianteisoheptadecanoylphosphatidylglycerol in the cytosol. anteisoheptadecanoyl-Phosphatidylglycerophosphate phosphohydrolase (EC 3.1.3.27), no gene assigned.
- 2 Dianteisoheptadecanoylphosphatidylglycerol -> Glycerol + Anteisoheptadecanoylcardiolipin (B. subtilis) in the cytosol. anteisoheptadecanoyl-cardiolipin synthase, no gene assigned.
- H2O + Glycerophosphoglycerol <-> H+ + Glycerol-3-phosphate + Glycerol in the cytosol. Glycerophosphodiester phosphodiesterase (Glycerophosphoglycerol) (EC 3.1.4.46), encoded by 1423714_._4_._peg_._1568 or 1423714_._4_._peg_._579 or 1423714_._4_._peg_._9.
- Glycerol-3-phosphate + CDP-1,2-diisopentadecanoylglycerol <-> CMP + Diisopentadecanoylphosphatidylglycerophosphate in the cytosol. isopentadecanoyl-CDPdiacylglycerol:sn-glycerol-3-phosphate 3-phosphatidyltransferase (EC 2.7.8.5), encoded by 1423714_._4_._peg_._411.
- Glycerol-3-phosphate + CDP-1,2-dianteisopentadecanoylglycerol <-> CMP + Dianteisopentadecanoylphosphatidylglycerophosphate in the cytosol. anteisopentadecanoyl-CDPdiacylglycerol:sn-glycerol-3-phosphate 3-phosphatidyltransferase (EC 2.7.8.5), encoded by 1423714_._4_._peg_._411.
- Glycerol-3-phosphate + CDP-1,2-dihexadecanoylglycerol <-> CMP + Phosphatidylglycerophosphate dihexadecanoyl in the cytosol. Phosphatidylglycerol synthase (n-C16:0) (EC 2.7.8.5), encoded by 1423714_._4_._peg_._411.
- Glycerol-3-phosphate + CDP-1,2-dioctadec-11-enoylglycerol <-> CMP + Phosphatidylglycerophosphate dioctadec-11-enoyl in the cytosol. Phosphatidylglycerol synthase (n-C18:1) (EC 2.7.8.5), encoded by 1423714_._4_._peg_._411.
- Glycerol-3-phosphate + CDP-1,2-diisohexadecanoylglycerol <-> CMP + Diisohexadecanoylphosphatidylglycerophosphate in the cytosol. isohexadecanoyl-CDPdiacylglycerol:sn-glycerol-3-phosphate 3-phosphatidyltransferase (EC 2.7.8.5), encoded by 1423714_._4_._peg_._411.
- Glycerol-3-phosphate + CDP-1,2-dioctadecanoylglycerol <-> CMP + Phosphatidylglycerophosphate dioctadecanoyl in the cytosol. Phosphatidylglycerol synthase (n-C18:0) (EC 2.7.8.5), encoded by 1423714_._4_._peg_._411.
- Glycerol-3-phosphate + CDP-1,2-ditetradec-7-enoylglycerol <-> CMP + Phosphatidylglycerophosphate ditetradec-7-enoyl in the cytosol. Phosphatidylglycerol synthase (n-C14:1) (EC 2.7.8.5), encoded by 1423714_._4_._peg_._411.
- Glycerol-3-phosphate + CDP-1,2-ditetradecanoylglycerol <-> CMP + Phosphatidylglycerophosphate ditetradecanoyl in the cytosol. Phosphatidylglycerol synthase (n-C14:0) (EC 2.7.8.5), encoded by 1423714_._4_._peg_._411.
- Glycerol-3-phosphate + CDP-1,2-diisoheptadecanoylglycerol <-> CMP + Diisoheptadecanoylphosphatidylglycerophosphate in the cytosol. isoheptadecanoyl-CDPdiacylglycerol:sn-glycerol-3-phosphate 3-phosphatidyltransferase (EC 2.7.8.5), encoded by 1423714_._4_._peg_._411.
- H2O + Diisoheptadecanoylphosphatidylglycerophosphate -> Phosphate + H+ + Diisoheptadecanoylphosphatidylglycerol in the cytosol. isoheptadecanoyl-Phosphatidylglycerophosphate phosphohydrolase (EC 3.1.3.27), no gene assigned.
- 2 Diisoheptadecanoylphosphatidylglycerol -> Glycerol + Isoheptadecanoylcardiolipin (B. subtilis) in the cytosol. isoheptadecanoyl-cardiolipin synthase, no gene assigned.
- Glycerol-3-phosphate + CDP-1,2-diisotetradecanoylglycerol <-> CMP + Diisotetradecanoylphosphatidylglycerophosphate in the cytosol. isotetradecanoyl-CDPdiacylglycerol:sn-glycerol-3-phosphate 3-phosphatidyltransferase (EC 2.7.8.5), encoded by 1423714_._4_._peg_._411.
- Glycerol-3-phosphate + CDP-1,2-didodecanoylglycerol <-> CMP + Phosphatidylglycerophosphate didodecanoyl in the cytosol. Phosphatidylglycerol synthase (n-C12:0) (EC 2.7.8.5), encoded by 1423714_._4_._peg_._411.
- Glycerol-3-phosphate + CDP-1,2-dihexadec-9-enoylglycerol <-> CMP + Phosphatidylglycerophosphate dihexadec-9-enoyl in the cytosol. Phosphatidylglycerol synthase (n-C16:1) (EC 2.7.8.5), encoded by 1423714_._4_._peg_._411.
- Glycerol-3-phosphate + fa11coa -> CoA + 1-isoheptadecanoyl-sn-glycerol 3-phosphate in the cytosol. isoheptadecanoyl-glycerol-3-phosphate O-acyltransferase (EC 2.3.1.15), no gene assigned.
- fa11coa + 1-isoheptadecanoyl-sn-glycerol 3-phosphate -> CoA + H+ + 1,2-diisoheptadecanoyl-sn-glycerol 3-phosphate in the cytosol. isoheptadecanoyl-1-acylglycerol-3-phosphate O-acyltransferase (EC 2.3.1.51), no gene assigned.
- CTP + 1,2-diisoheptadecanoyl-sn-glycerol 3-phosphate <-> PPi + H+ + CDP-1,2-diisoheptadecanoylglycerol in the cytosol. isoheptadecanoyl-phosphatidate cytidylyltransferase (EC 2.7.7.41), encoded by 1423714_._4_._peg_._273.
- L-Serine + CDP-1,2-diisoheptadecanoylglycerol -> CMP + 2 H+ + Diisoheptadecanoylphosphatidylserine in the cytosol. isoheptadecanoyl-CDPdiacylglycerol-serine O-phosphatidyltransferase (EC 2.7.8.8), no gene assigned.
- 2 H+ + Diisoheptadecanoylphosphatidylserine -> CO2 + Diisoheptadecanoylphosphatidylethanolamine in the cytosol. isoheptadecanoyl-phosphatidylserine decarboxylase (EC 4.1.1.65), no gene assigned.
- ADP + 1,2-diisoheptadecanoyl-sn-glycerol 3-phosphate -> ATP + 1,2-Diisoheptadecanoyl-sn-glycerol in the cytosol. isoheptadecanoyl-Diacylglycerol kinase (EC 2.7.1.107), no gene assigned.
- UDP-glucose + 1,2-Diisoheptadecanoyl-sn-glycerol -> UDP + Monoglucosyl-1,2 diisoheptadecanoylglycerol in the cytosol. isoheptadecanoyl-UDP-glucosyltransferase (monoglucosyl), no gene assigned.
- UDP-glucose + Monoglucosyl-1,2 diisoheptadecanoylglycerol -> UDP + Diglucosyl-1,2 diisoheptadecanoylglycerol in the cytosol. isoheptadecanoyl-UDP-glucosyltransferase (diglucosyl), no gene assigned.
- 24 CDPglycerol + Diglucosyl-1,2 diisoheptadecanoylglycerol <-> 24 CMP + 24 H+ + Isoheptadecanoyllipoteichoic acid (n=24), linked, unsubstituted in the cytosol. isoheptadecanoyl-lipoteichoic acid synthesis (n=24), linked, unsubstituted (EC 2.7.8.12), encoded by 1423714_._4_._peg_._1555.
- 24 UDP-glucose + Isoheptadecanoyllipoteichoic acid (n=24), linked, unsubstituted <-> 24 UDP + Isoheptadecanoyllipoteichoic acid (n=24), linked, glucose substituted in the cytosol. isoheptadecanoyl-lipoteichoic acid synthesis (n=24), linked, glucose substituted (EC 2.4.1.52), encoded by 1423714_._4_._peg_._1559.
- 24 ATP + 24 D-Alanine + Isoheptadecanoyllipoteichoic acid (n=24), linked, unsubstituted -> 24 PPi + 24 AMP + 48 H+ + Isoheptadecanoyllipoteichoic acid (n=24), linked, D-alanine substituted in the cytosol. isoheptadecanoyl-lipoteichoic acid synthesis (n=24), unlinked, D-alanine substituted, encoded by 1423714_._4_._peg_._1420.
- 24 UDP-N-acetylglucosamine + Isoheptadecanoyllipoteichoic acid (n=24), linked, unsubstituted -> 24 UDP + Isoheptadecanoyllipoteichoic acid (n=24), linked, N-acetyl-D-glucosamine in the cytosol. isoheptadecanoyl-lipoteichoic acid synthesis (n=24), linked, N-acetylglucosamine substituted (EC 2.7.8.-), no gene assigned.
- H+ + Glycerol-3-phosphate + ocdca -> H2O + 1-octadecanoyl-sn-glycerol 3-phosphate in the cytosol. Lysophospholipase L1 (2-acylglycerophosphotidate, n-C18:0) (periplasm) (EC 3.1.1.5), no gene assigned.
- 2 H+ + ocdca + 1-octadecanoyl-sn-glycerol 3-phosphate -> H2O + 1,2-dioctadecanoyl-sn-glycerol 3-phosphate in the cytosol. Phospholipase A2 (phosphatidate, n-C18:0) (periplasm) (EC 3.1.1.4), no gene assigned.
- CTP + 1,2-dioctadecanoyl-sn-glycerol 3-phosphate <-> PPi + H+ + CDP-1,2-dioctadecanoylglycerol in the cytosol. CDP-diacylglycerol synthetase (n-C18:0) (EC 2.7.7.41), encoded by 1423714_._4_._peg_._273.
- ADP + 1,2-dioctadecanoyl-sn-glycerol 3-phosphate -> ATP + 1,2-Diacyl-sn-glycerol dioctadecanoyl in the cytosol. diacylglycerol kinase (n-C18:0) (EC 2.7.1.107), no gene assigned.
- UDP-glucose + 1,2-Diacyl-sn-glycerol dioctadecanoyl -> UDP + Monoglucosyl-1,2 distearoylglycerol in the cytosol. stearoyl-UDP-glucosyltransferase (monoglucosyl), no gene assigned.
- UDP-glucose + Monoglucosyl-1,2 distearoylglycerol -> UDP + Diglucosyl-1,2 distearoylglycerol in the cytosol. stearoyl-UDP-glucosyltransferase (diglucosyl), no gene assigned.
- 24 CDPglycerol + Diglucosyl-1,2 distearoylglycerol <-> 24 CMP + 24 H+ + Stearoyllipoteichoic acid (n=24), linked, unsubstituted in the cytosol. stearoyl-lipoteichoic acid synthesis (n=24), linked, unsubstituted (EC 2.7.8.12), encoded by 1423714_._4_._peg_._1555.
- 24 UDP-glucose + Stearoyllipoteichoic acid (n=24), linked, unsubstituted <-> 24 UDP + Stearoyllipoteichoic acid (n=24), linked, glucose substituted in the cytosol. stearoyl-lipoteichoic acid synthesis (n=24), linked, glucose substituted (EC 2.4.1.52), encoded by 1423714_._4_._peg_._1559.
- 24 ATP + 24 D-Alanine + Stearoyllipoteichoic acid (n=24), linked, unsubstituted -> 24 PPi + 24 AMP + 48 H+ + Stearoyllipoteichoic acid (n=24), linked, D-alanine substituted in the cytosol. stearoyl-lipoteichoic acid synthesis (n=24), unlinked, D-alanine substituted, encoded by 1423714_._4_._peg_._1420.
- 24 UDP-N-acetylglucosamine + Stearoyllipoteichoic acid (n=24), linked, unsubstituted -> 24 UDP + Stearoyllipoteichoic acid (n=24), linked, N-acetyl-D-glucosamine in the cytosol. stearoyl-lipoteichoic acid synthesis (n=24), linked, N-acetylglucosamine substituted (EC 2.7.8.-), no gene assigned.
- Glycerol-3-phosphate + fa12coa -> CoA + 1-anteisoheptadecanoyl-sn-glycerol 3-phosphate in the cytosol. anteisoheptadecanoyl-glycerol-3-phosphate O-acyltransferase (EC 2.3.1.15), no gene assigned.
- L-Serine + CDP-1,2-dianteisoheptadecanoylglycerol -> CMP + 2 H+ + Dianteisoheptadecanoylphosphatidylserine in the cytosol. anteisoheptadecanoyl-CDPdiacylglycerol-serine O-phosphatidyltransferase (EC 2.7.8.8), no gene assigned.
- 2 H+ + Dianteisoheptadecanoylphosphatidylserine -> CO2 + Dianteisoheptadecanoylphosphatidylethanolamine in the cytosol. anteisoheptadecanoyl-phosphatidylserine decarboxylase (EC 4.1.1.65), no gene assigned.
- ADP + 1,2-dianteisoheptadecanoyl-sn-glycerol 3-phosphate -> ATP + 1,2-Dianteisoheptadecanoyl-sn-glycerol in the cytosol. anteisoheptadecanoyl-Diacylglycerol kinase (EC 2.7.1.107), no gene assigned.
- UDP-glucose + 1,2-Dianteisoheptadecanoyl-sn-glycerol -> UDP + Monoglucosyl-1,2 dianteisoheptadecanoylglycerol in the cytosol. anteisoheptadecanoyl-UDP-glucosyltransferase (monoglucosyl), no gene assigned.
- UDP-glucose + Monoglucosyl-1,2 dianteisoheptadecanoylglycerol -> UDP + Diglucosyl-1,2 dianteisoheptadecanoylglycerol in the cytosol. anteisoheptadecanoyl-UDP-glucosyltransferase (diglucosyl), no gene assigned.
- 24 CDPglycerol + Diglucosyl-1,2 dianteisoheptadecanoylglycerol <-> 24 CMP + 24 H+ + Anteisoheptadecanoyllipoteichoic acid (n=24), linked, unsubstituted in the cytosol. anteisoheptadecanoyl-lipoteichoic acid synthesis (n=24), linked, unsubstituted (EC 2.7.8.12), encoded by 1423714_._4_._peg_._1555.
- 24 UDP-glucose + Anteisoheptadecanoyllipoteichoic acid (n=24), linked, unsubstituted <-> 24 UDP + Anteisoheptadecanoyllipoteichoic acid (n=24), linked, glucose substituted in the cytosol. anteisoheptadecanoyl-lipoteichoic acid synthesis (n=24), linked, glucose substituted (EC 2.4.1.52), encoded by 1423714_._4_._peg_._1559.
- 24 ATP + 24 D-Alanine + Anteisoheptadecanoyllipoteichoic acid (n=24), linked, unsubstituted -> 24 PPi + 24 AMP + 48 H+ + Anteisoheptadecanoyllipoteichoic acid (n=24), linked, D-alanine substituted in the cytosol. anteisoheptadecanoyl-lipoteichoic acid synthesis (n=24), unlinked, D-alanine substituted, encoded by 1423714_._4_._peg_._1420.
- 24 UDP-N-acetylglucosamine + Anteisoheptadecanoyllipoteichoic acid (n=24), linked, unsubstituted -> 24 UDP + Anteisoheptadecanoyllipoteichoic acid (n=24), linked, N-acetyl-D-glucosamine in the cytosol. anteisoheptadecanoyl-lipoteichoic acid synthesis (n=24), linked, N-acetylglucosamine substituted (EC 2.7.8.-), no gene assigned.
- CoA + 2 H+ + 12-methyl-tetra-decanoyl-ACP <-> fa4coa + ACP in the cytosol. 12-methyl-tetra-decanoyl-ACP:[acyl-carrier-protein] transferase (EC 2.3.1.0), encoded by 1423714_._4_._peg_._142.
- CoA + 2 H+ + 12-methyl-tridecanoyl-ACP <-> fa1coa + ACP in the cytosol. 12-methyl-tridecanoyl-ACP:[acyl-carrier-protein] transferase (EC 2.3.1.0), encoded by 1423714_._4_._peg_._142.
- CoA + 2 H+ + 15-methyl-hexa-decanoyl-ACP <-> fa11coa + ACP in the cytosol. 15-methyl-hexa-decanoyl-ACP:[acyl-carrier-protein] transferase (EC 2.3.1.0), encoded by 1423714_._4_._peg_._142.
- CoA + 2 H+ + 14-methyl-pentadecanoyl-ACP <-> fa6coa + ACP in the cytosol. 14-methyl-pentadecanoyl-ACP:[acyl-carrier-protein] transferase (EC 2.3.1.0), encoded by 1423714_._4_._peg_._142.
- Isovaleryl-CoA + ACP <-> CoA + H+ + isovaleryl-ACP in the cytosol. 3-methylbutanoyl-CoA:[acyl-carrier-protein] transferase (EC 2.3.1.0), encoded by 1423714_._4_._peg_._142.
- Malonyl-acyl-carrierprotein- + isovaleryl-ACP -> CO2 + ACP + 5-methyl-3-oxo-hexanoyl-ACP in the cytosol. 3-methylbutanoyl-ACP:malonyl-[acyl-carrier-protein] C-acyltransferase (decarboxylating) (EC 2.3.1.0), encoded by 1423714_._4_._peg_._140 and 1423714_._4_._peg_._144.
- NADPH + H+ + 5-methyl-3-oxo-hexanoyl-ACP -> NADP + 5-methyl-3-hydroxy-hexanoyl-ACP in the cytosol. 5-methyl-3-oxo-hexanoyl-ACP:NADP+ oxidoreductase (EC 1.1.1.0), no gene assigned.
- 5-methyl-3-hydroxy-hexanoyl-ACP -> H2O + 5-methyl-trans-hex-2-enoyl-ACP in the cytosol. 5-methyl-3-hydroxy-hexanoyl-ACP hydro-lyase (EC 4.2.1.0), no gene assigned.
- NADH + H+ + 5-methyl-trans-hex-2-enoyl-ACP -> NAD + 5-methyl-hexanoyl-ACP in the cytosol. 5-methyl-trans-hex-2-enoyl-ACP:NAD+ oxidoreductase (A-specific) (EC 1.3.1.0), encoded by 1423714_._4_._peg_._134.
- Malonyl-acyl-carrierprotein- + 5-methyl-hexanoyl-ACP -> CO2 + ACP + 7-methyl-3-oxo-octanoyl-ACP in the cytosol. 5-methyl-hexanoyl-ACP:malonyl-[acyl-carrier-protein] C-acyltransferase (decarboxylating) (EC 2.3.1.0), encoded by 1423714_._4_._peg_._140 and 1423714_._4_._peg_._144.
- NADPH + H+ + 7-methyl-3-oxo-octanoyl-ACP -> NADP + 7-methyl-3-hydroxy-octanoyl-ACP in the cytosol. 7-methyl-3-oxo-octanoyl-ACP:NADP+ oxidoreductase (EC 1.1.1.0), no gene assigned.
- 7-methyl-3-hydroxy-octanoyl-ACP -> H2O + 7-methyl-trans-oct-2-enoyl-ACP in the cytosol. 7-methyl-3-hydroxy-octanoyl-ACP hydro-lyase (EC 4.2.1.0), no gene assigned.
- NADH + H+ + 7-methyl-trans-oct-2-enoyl-ACP -> NAD + 7-methyl-octanoyl-ACP in the cytosol. 7-methyl-trans-oct-2-enoyl-ACP:NAD+ oxidoreductase (A-specific) (EC 1.3.1.0), encoded by 1423714_._4_._peg_._134.
- Malonyl-acyl-carrierprotein- + 7-methyl-octanoyl-ACP -> CO2 + ACP + 9-methyl-3-oxo-decanoyl-ACP in the cytosol. 7-methyl-octanoyl-ACP:malonyl-[acyl-carrier-protein] C-acyltransferase (decarboxylating) (EC 2.3.1.0), encoded by 1423714_._4_._peg_._140 and 1423714_._4_._peg_._144.
- NADPH + H+ + 9-methyl-3-oxo-decanoyl-ACP -> NADP + 9-methyl-3-hydroxy-decanoyl-ACP in the cytosol. 9-methyl-3-oxo-decanoyl-ACP:NADP+ oxidoreductase (EC 1.1.1.0), no gene assigned.
- 9-methyl-3-hydroxy-decanoyl-ACP -> H2O + 9-methyl-trans-dec-2-enoyl-ACP in the cytosol. 9-methyl-3-hydroxy-decanoyl-ACP hydro-lyase (EC 4.2.1.0), no gene assigned.
- NADH + H+ + 9-methyl-trans-dec-2-enoyl-ACP -> NAD + 9-methyl-decanoyl-ACP in the cytosol. 9-methyl-trans-dec-2-enoyl-ACP:NAD+ oxidoreductase (A-specific) (EC 1.3.1.0), encoded by 1423714_._4_._peg_._134.
- Malonyl-acyl-carrierprotein- + 9-methyl-decanoyl-ACP -> CO2 + ACP + 11-methyl-3-oxo-dodecanoyl-ACP in the cytosol. 9-methyl-decanoyl-ACP:malonyl-[acyl-carrier-protein] C-acyltransferase (decarboxylating) (EC 2.3.1.0), encoded by 1423714_._4_._peg_._140 and 1423714_._4_._peg_._144.
- NADPH + H+ + 11-methyl-3-oxo-dodecanoyl-ACP -> NADP + 11-methyl-3-hydroxy-dodecanoyl-ACP in the cytosol. 11-methyl-3-oxo-dodecanoyl-ACP:NADP+ oxidoreductase (EC 1.1.1.0), no gene assigned.
- 11-methyl-3-hydroxy-dodecanoyl-ACP -> H2O + 11-methyl-trans-dodec-2-enoyl-ACP in the cytosol. 11-methyl-3-hydroxy-dodecanoyl-ACP hydro-lyase (EC 4.2.1.0), no gene assigned.
- NADH + H+ + 11-methyl-trans-dodec-2-enoyl-ACP -> NAD + 11-methyl-dodecanoyl-ACP in the cytosol. 11-methyl-trans-dodec-2-enoyl-ACP:NAD+ oxidoreductase (A-specific) (EC 1.3.1.0), encoded by 1423714_._4_._peg_._134.
- Malonyl-acyl-carrierprotein- + 11-methyl-dodecanoyl-ACP -> CO2 + ACP + 13-methyl-3-oxo-tetra-decanoyl-ACP in the cytosol. 11-methyl-dodecanoyl-ACP:malonyl-[acyl-carrier-protein] C-acyltransferase (decarboxylating) (EC 2.3.1.0), encoded by 1423714_._4_._peg_._140 and 1423714_._4_._peg_._144.
- NADPH + H+ + 13-methyl-3-oxo-tetra-decanoyl-ACP -> NADP + 13-methyl-3-hydroxy-tetra-decanoyl-ACP in the cytosol. 13-methyl-3-oxo-tetra-decanoyl-ACP:NADP+ oxidoreductase (EC 1.1.1.0), no gene assigned.
- 13-methyl-3-hydroxy-tetra-decanoyl-ACP -> H2O + 13-methyl-trans-tetra-dec-2-enoyl-ACP in the cytosol. 13-methyl-3-hydroxy-tetra-decanoyl-ACP hydro-lyase (EC 4.2.1.0), no gene assigned.
- NADH + H+ + 13-methyl-trans-tetra-dec-2-enoyl-ACP -> NAD + 13-methyl-tetra-decanoyl-ACP in the cytosol. 13-methyl-trans-tetra-dec-2-enoyl-ACP:NAD+ oxidoreductase (A-specific) (EC 1.3.1.0), encoded by 1423714_._4_._peg_._134.
- Malonyl-acyl-carrierprotein- + 13-methyl-tetra-decanoyl-ACP -> CO2 + ACP + 15-methyl-3-oxo-hexa-decanoyl-ACP in the cytosol. 13-methyl-tetra-decanoyl-ACP:malonyl-[acyl-carrier-protein] C-acyltransferase (decarboxylating) (EC 2.3.1.0), encoded by 1423714_._4_._peg_._140 and 1423714_._4_._peg_._144.
- NADPH + H+ + 15-methyl-3-oxo-hexa-decanoyl-ACP -> NADP + 15-methyl-3-hydroxy-hexa-decanoyl-ACP in the cytosol. 15-methyl-3-oxo-hexa-decanoyl-ACP:NADP+ oxidoreductase (EC 1.1.1.0), no gene assigned.
- 15-methyl-3-hydroxy-hexa-decanoyl-ACP -> H2O + 15-methyl-trans-hexa-dec-2-enoyl-ACP in the cytosol. 15-methyl-3-hydroxy-hexa-decanoyl-ACP hydro-lyase (EC 4.2.1.0), no gene assigned.
- NADH + H+ + 15-methyl-trans-hexa-dec-2-enoyl-ACP -> NAD + 15-methyl-hexa-decanoyl-ACP in the cytosol. 15-methyl-trans-hexa-dec-2-enoyl-ACP:NAD+ oxidoreductase (A-specific) (EC 1.3.1.0), encoded by 1423714_._4_._peg_._134.
- NADPH + H+ + 4-methyl-3-oxo-hexanoyl-ACP -> NADP + 4-methyl-3-hydroxy-hexanoyl-ACP in the cytosol. 4-methyl-3-oxo-hexanoyl-ACP:NADP+ oxidoreductase (EC 1.1.1.0), no gene assigned.
- 4-methyl-3-hydroxy-hexanoyl-ACP -> H2O + 4-methyl-trans-hex-2-enoyl-ACP in the cytosol. 4-methyl-3-hydroxy-hexanoyl-ACP hydro-lyase (EC 4.2.1.0), no gene assigned.
- NADH + H+ + 4-methyl-trans-hex-2-enoyl-ACP -> NAD + 4-methyl-hexanoyl-ACP in the cytosol. 4-methyl-trans-hex-2-enoyl-ACP:NAD+ oxidoreductase (A-specific) (EC 1.3.1.0), encoded by 1423714_._4_._peg_._134.
- Malonyl-acyl-carrierprotein- + 4-methyl-hexanoyl-ACP -> CO2 + ACP + 6-methyl-3-oxo-octanoyl-ACP in the cytosol. 4-methyl-hexanoyl-ACP:malonyl-[acyl-carrier-protein] C-acyltransferase (decarboxylating) (EC 2.3.1.0), encoded by 1423714_._4_._peg_._140 and 1423714_._4_._peg_._144.